Generated by homology with MetaCyc database (JunGeng/Microbiota-D3): Reactions with no subsystem
Organism: Eggerthella lenta DSM 2243
201 reactions and 254 genes.

reaction | equation | compartment | EC | gene rule | PMID
hydroxylamine reductase | A(H2) + hydroxylamine + H+ → ammonium + an oxidized electron carrier + H2O | system | 1.7.99.1 | hcp [WP_009305790.1] | -
palmitoleoyl-CoA synthetase (transporting) | ATP + coenzyme A + palmitoleate → AMP + palmitoleoyl-CoA + diphosphate | system | 6.2.1.3 | WP_015760811.1 | 10328825, 12966144, 12034706
oleoyl-CoA synthetase (transporting) | ATP + coenzyme A + oleate → AMP + oleoyl-CoA + diphosphate | system | 6.2.1.3 | WP_015760811.1 | 10328825, 12966144, 12034706
cis-vaccenoyl-CoA synthetase (transporting) | ATP + coenzyme A + cis-vaccenate → AMP + cis-vaccenoyl-CoA + diphosphate | system | 6.2.1.3 | WP_015760811.1 | 10328825, 12966144, 12034706
tRNA (5-methoxycarbonylmethoxyuridine)-ribose methyltransferase | 5-methoxycarbonylmethoxyU34-tRNA + S-Adenosyl-L-methionine → S-adenosyl-L-homocysteine + H+ + a 5-(methoxycarbonylmethoxy)-2'-O-methyluridine34 in tRNA | system | - | WP_015760523.1 | -
S-adenosylhomocysteine deaminase | S-adenosyl-L-homocysteine + H2O → ammonium + S-Inosyl-L-homocysteine | system | 3.5.4.28 | LUA64_RS13080 [WP_009305197.1] or WP_009306405.1 | -
tRNA threonylcarbamoyladenosine dehydratase | ATP + N6-L-threonylcarbamoyladenine37-tRNAs → ADP + Cyclic-N6-threonylcarbamoyl-A37-tRNAs + H+ + phosphate | system | - | WP_015761040.1 | -
23S rRNA m7G2069 methyltransferase | 23S-rRNA-guanine-2069 + S-Adenosyl-L-methionine → 23S-rRNA-N7-methylguanine-2069 + S-adenosyl-L-homocysteine | system | 2.1.1.264 | WP_015760516.1 | -
inosine triphosphate pyrophosphatase | ITP + H2O → IMP + diphosphate + H+ | system | 3.6.1.66, 3.6.1.9 | rdgB [WP_015760860.1] | -
CTP:2,3,4-saturated L-phosphatidate cytidylyltransferase | 2-3-4-Saturated-L-Phosphatidates + CTP + H+ → CDP-1,2-diglyceride + diphosphate | system | 2.7.7.41 | WP_015761206.1 | -
GTPase;GTP triphosphatase;GTP phosphatase;GTP phosphohydrolase;GTPase, ribosome-stimulated | GTP + H2O → GDP + H+ + phosphate | system | 3.6.5.1, 3.6.5.2, 3.6.5.3, 3.6.5.4, 3.6.5.5, 3.6.5.6, 3.6.1.15 | der [WP_009304535.1] or hypB [WP_009305192.1] or typA [WP_009305596.1] or tuf [WP_009306296.1] or rsgA [WP_009608452.1] or era [WP_009608610.1] or WP_015760467.1 or WP_015760697.1 or WP_015760720.1 or WP_081434222.1 | -
L-2-hydroxyglutarate oxidase | (S)-2-hydroxyglutarate + oxygen → 2-oxoglutarate + hydrogen peroxide | system | - | LUA64_RS05810 [WP_009608397.1] | -
oxalosuccinate decarboxylase;NADP-dependent isocitrate dehydrogenase | oxalosuccinate + H+ ⇌ 2-oxoglutarate + CO2 | system | - | WP_015760570.1 | -
UDP-4-dehydro-6-deoxy-D-glucose aminotransferase | 2-oxoglutarate + UDP-4-amino-D-fucose ⇌ UDP-4-dehydro-6-deoxy-alpha-D-glucose + L-glutamate | system | 2.6.1.92 | WP_015760894.1 | 23458065
2-oxoglutarate reductase ((S)-2-hydroxyglutarate-forming) | (S)-2-hydroxyglutarate + NAD+ ⇌ 2-oxoglutarate + NADH + H+ | system | 1.1.1.399 | WP_015760308.1 | -
diguanylate cyclase | 2 GTP → cyclic di-3',5'-guanylate + 2 diphosphate | system | 2.7.7.65 | LUA64_RS12335 [WP_009306750.1] | -
c-di-GMP phosphodiesterase;cyclic di-GMP phosphodiesterase | cyclic di-3',5'-guanylate + H2O → 5'-phosphoguanylyl(3'rarr5')guanosine + H+ | system | 3.1.4.52 | WP_009306697.1 or WP_015759868.1 or WP_015759997.1 or WP_015760394.1 or LUA64_RS06045 [WP_015760499.1] or WP_015761020.1 or WP_015761448.1 | -
Ap3A synthetase | ADP + ATP + H+ → bis(5'-adenosyl) triphosphate + diphosphate | system | - | WP_009306420.1 | -
Ap4A synthetase | 2 ATP + H+ → bis(5'-adenosyl) tetraphosphate + diphosphate | system | - | WP_009306420.1 | -
3 methyl-adenine DNA glycosylase | DNA-3-methyladenines + H2O → 3-methyladenine + DNA with removed adenine mismatch leaving an AP site | system | 3.2.2.20 | WP_015760576.1 | -
4-nitrobenzaldehyde reductase | 4-nitrobenzaldehyde + NADPH + H+ → 4-nitrobenzyl alcohol + NADP+ | system | 1.1.1.91 | WP_015760725.1 | -
dTTP pyrophosphatase;dTTP pyrophosphohydrolase | dTTP + H2O → diphosphate + H+ + dTMP | system | 3.6.1.9 | LUA64_RS13375 [WP_009609059.1] | -
aminopeptidase | Aminopeptidase-Substrates + H2O → Amino-Acids-20 + 2 H+ + C-terminal proteinogenic amino-acid residue | system | - | LUA64_RS13165 [WP_009305214.1] or LUA64_RS11965 [WP_009306667.1] | -
purine nucleoside phosphoramidase | GMP-N-epsilon-(N-alpha-acetyl lysine methyl ester) 5'-phosphoramidate + H2O → N-alpha-acetyl lysine methyl ester + GMP | system | - | LUA64_RS08165 [WP_009307148.1] | -
serine endoprotease | General-Protein-Substrates + H2O → 2 H+ + 2 C-terminal proteinogenic amino-acid residue | system | - | LUA64_RS11580 [WP_009609330.1] | -
cysteine sulfinate desulfinase | 3-sulfino-L-alanine + H2O → L-alanine + H+ + sulfite | system | - | WP_015760716.1 or WP_015760954.1 or WP_035586284.1 | -
selenate reductase | A(H2) + selenate → an oxidized electron carrier + selenite + H2O | system | 1.97.1.9 | WP_009306899.1 or LUA64_RS02335 [WP_009607929.1] or WP_015759971.1 or WP_015759975.1 or LUA64_RS02315 [WP_015759993.1] or WP_015760451.1 or LUA64_RS12850 [WP_015761411.1] | -
glutathione exporter | ATP + H2O → ADP + H+ + phosphate | system | - | WP_009304416.1 or WP_015760556.1 | -
xanthosine triphosphate pyrophosphatase | H2O + XTP → diphosphate + H+ + XMP | system | 3.6.1.66 | rdgB [WP_015760860.1] | -
xanthosine-5'-phosphate:ammonia ligase (AMP-forming) | ammonium + ATP + XMP → AMP + GMP + diphosphate + 2 H+ | system | - | guaA [WP_015760297.1] or WP_015760623.1 | -
deoxyinosine triphosphate pyrophosphatase | dITP + H2O → dIMP + diphosphate + H+ | system | 3.6.1.66 | rdgB [WP_015760860.1] | -
ferroxidase | 4 Fe2+ + oxygen + 4 H+ → 4 Fe3+ + 2 H2O | system | 1.16.3.1 | WP_015760309.1 | -
NADP-dependent isocitrate dehydrogenase;oxalosuccinate reductase | NADP+ + D-threo-isocitrate ⇌ NADPH + oxalosuccinate + H+ | system | - | WP_015760570.1 | -
D-tartrate dehydratase | D-tartrate ⇌ oxaloacetate + H2O | system | 4.2.1.81 | LUA64_RS05385 [WP_009304722.1] | -
flavin transferase | FAD + -Thr- → AMP + Protein-flavinated-threonines | system | 2.7.1.180 | LUA64_RS12960 [WP_009306922.1] or WP_015761327.1 | 23558683
D-gluconate 5-dehydrogenase;5-dehydro-D-gluconate reductase | 5-dehydro-D-gluconate + NADPH + H+ → D-gluconate + NADP+ | system | - | LUA64_RS01740 [WP_009305958.1] | 7751271
UDP-glucuronate:LPS(HepIII) glycosyltransferase | glucosyl-(heptosyl)3-Kdo2-lipid A-phosphate + UDP-alpha-D-glucuronate → glucosyl-(heptosyl)3-glucosyluronate-Kdo2-lipid A-phosphate + H+ + UDP | system | 2.4.1.17 | WP_015760910.1 | -
urocanate reductase | A(H2) + urocanate → an oxidized electron carrier + 3-(1H-imidazol-4-yl)propanoate | system | 1.3.99.33 | LUA64_RS02035 [WP_009306014.1] or LUA64_RS12795 [WP_009609399.1] or WP_015759814.1 or WP_015760010.1 or WP_015760096.1 or LUA64_RS11900 [WP_015761241.1] or WP_015761326.1 or WP_015761466.1 or WP_114513307.1 | 23078170
AMP kinase (GTP) | AMP + GTP → ADP + GDP | system | 2.7.4.4 | LUA64_RS10460 [WP_009306335.1] | 8650159
hydroperoxylinolenate reductase | 13(S)-HPOTE + NADPH + H+ → 13(S)-HOT + NADP+ + H2O | system | - | WP_015761343.1 | 11418106
ATPase;ATP phosphatase;ATP triphosphatase | ATP + H2O → ADP + H+ + phosphate | system | 3.6.1.15, 3.6.1.3 | WP_015760374.1 | -
acetylesterase | Acetic ester + H2O → acetate + Alcohols + H+ | system | 3.1.1.6 | WP_009304353.1 | -
undecaprenyl-pyrophosphoryl-MurNAc-(pentapeptide)-N-acetylglucosamine:D-aspartate ligase | ATP + D-aspartate + ditrans,octacis-undecaprenyldiphospho-N-acetyl-(N-acetyl-beta-D-glucosaminyl)muramoyl-L-alanyl-gamma-D-glutamyl-L-lysyl-D-alanyl-D-alanine → ADP + ditrans,octacis-undecaprenyldiphospho-N-acetyl-(N-acetylglucosaminyl)muramoyl-L-alanyl-gamma-D-glutamyl-N-(beta-D-asparatyl)-L-lysyl-D-alanyl-D-alanine + H+ + phosphate | system | 6.3.1.12 | WP_009306276.1 | -
D-fructose-1,6-bisphosphate D-glyceraldehyde-3-phosphate-lyase (glycerone-forming) | beta-D-fructofuranose 1-phosphate + methylglyoxal ⇌ 6-deoxy-5-ketofructose 1-phosphate + D-glyceraldehyde | system | 2.2.1.11 | LUA64_RS13935 [WP_009305338.1] | -
L-serine dehydratase;L-serine ammonia-lyase;serine deaminase;L-serine deaminase | L-serine → ammonium + pyruvate | system | 4.3.1.17 | WP_015760303.1 | -
carbamoyltransferase | ATP + carbamoyl phosphate + C-terminal L-cysteine + H2O → AMP + C-terminal S-carboxamide-L-cysteinyl residue + diphosphate + H+ + phosphate | system | - | LUA64_RS00710 [WP_009609015.1] | -
[HypE]-S-carboxamide dehydratase | ATP + C-terminal S-carboxamide-L-cysteinyl residue → ADP + HypE-S-cyanate + H+ + phosphate | system | - | hypE [WP_009305424.1] | 15291820
DNA-AP site lyase | DNA containing an apurinic/apyrimidinic site → 3-terminal-unsaturated-sugars + 5-Phospho-terminated-DNAs + H+ | system | 4.2.99.18 | WP_015760502.1 | -
DNA ligase | 3-Hydroxy-Terminated-DNAs + 5-Phospho-terminated-DNAs + NAD+ → AMP + DNA-N + beta-nicotinamide D-ribonucleotide + H+ | system | 6.5.1.6, 6.5.1.2 | WP_009607846.1 | -
short-chain acyl-CoA dehydrogenase | ETF-Oxidized + H+ + Saturated-Fatty-Acyl-CoA → ETF-Reduced + trans-2,3-dehydroacyl-CoA | system | 1.3.8.1 | WP_009304348.1 | -
protein-methionine-S-oxide reductase | (2S)-2-amino-4-[(S)-methylsulfinyl]butanoic acid residue + Red-Thioredoxin → Ox-Thioredoxin + Protein-L-methionine + H2O | system | 1.8.4.11 | msrA [WP_015760834.1] | -
methionine aminopeptidase | Protein-With-N-Terminal-Met + H2O → L-methionine + N-Terminal amino acid | system | 3.4.11.18 | WP_009305057.1 or map [WP_009306278.1] | -
peptide deformylase | (2S)-2-(formylamino)-4-(methylthio)butanoyl + H2O → formate + (2S)-2-ammonio-4-(methylsulfanyl)butanoyl | system | 3.5.1.88 | def [WP_015760738.1] | -
Dipeptidase 1;dehydropeptidase;Dipeptidase 2 | DIPEPTIDES + H2O → 2 Amino-Acids-20 | system | 3.4.13.19 | WP_009304578.1 | -
methionine-S-sulfoxide reductase;methionine sulfoxide reductase | L-methionine-(S)-S-oxide + Red-Thioredoxin → L-methionine + Ox-Thioredoxin + H2O | system | 1.8.4.13 | msrA [WP_015760834.1] | -
undecaprenyl-phosphate galactose phosphotransferase | UDP-alpha-D-galactose + di-trans,octa-cis-undecaprenyl phosphate ⇌ alpha-D-galactosyl-diphosphoundecaprenol + UMP | system | 2.7.8.6 | LUA64_RS09230 [WP_009608291.1] or WP_015760069.1 or WP_015760895.1 or WP_015761157.1 or WP_041691661.1 | -
tRNA pseudouridine55 synthase | a tRNA uridine55 → a pseudouridine55 in tRNA | system | 5.4.99.25 | truB [WP_009609231.1] | -
23S rRNA pseudouridine1911/1915/1917 synthase | 23S-rRNA-uridine1911-1915-1917 → 23S-rRNA-pseudouridine1911-1915-1917 | system | 5.4.99.23 | WP_015760633.1 | -
23S rRNA pseudouridine2605 synthase | 23S-rRNA-uridine2605 → 23S-rRNA-pseudouridine2605 | system | 5.4.99.22 | WP_015760528.1 | -
(R)-phenyllactate dehydratase activator | 2 ATP + 4Fe-4S+2 + Reduced-flavodoxins + 2 H2O → 2 ADP + FMNH + 3 H+ + 2 phosphate + 2-Hydroxyglutaryl-CoA-Dehydratases | system | - | WP_009305777.1 | -
(2Z,6E)-farnesyl diphosphate mono-trans,poly-cis-dodecaprenyl diphosphate synthase | (2Z,6E)-farnesyl diphosphate + 9 isopentenyl diphosphate ⇌ omega, mono-trans,deca-cis-dodecaprenyl diphosphate + 9 diphosphate | system | 2.5.1.88 | WP_015761207.1 | -
tRNA (cytidine-2'-O)-ribose methyltransferase | Cytidine-34-tRNAs + S-Adenosyl-L-methionine → 2-O-Methylcytidine-34-tRNAs + S-adenosyl-L-homocysteine + H+ | system | 2.1.1.207 | WP_015760523.1 | -
peptidyl-tRNA hydrolase | N-Substituted-Aminoacyl-tRNA + H2O → N-Substituted-Amino-Acids + H+ + an uncharged tRNA | system | 3.1.1.29 | WP_015761394.1 | -
tRNA (guanine37-N1)-methyltransferase;tRNA m1G37 methyltransferase | Guanine37-in-tRNA + S-Adenosyl-L-methionine → S-adenosyl-L-homocysteine + H+ + an N1-methylguanine37 in tRNA | system | 2.1.1.228 | WP_009304487.1 | -
tRNA pseudouridine38-40 synthase | a tRNA uridine38-40 → a pseudouridine38-40 in tRNA | system | 5.4.99.12 | WP_035577328.1 | -
tRNA-dihydrouridine synthase;tRNA-dihydrouridine16 synthase | NADPH + H+ + a tRNA containing uridine → NADP+ + a tRNA containing 5,6-dihydrouridine | system | - | dusB [WP_015760696.1] | 11983710
tRNA (5-carboxymethylaminomethyluridine)-ribose methyltransferase | 5-carbo-me-ami-me-ur-34-tRNALeu + S-Adenosyl-L-methionine → 5-CarboxyMeAmMe-2-O-MeU34-tRNALeu + S-adenosyl-L-homocysteine + H+ | system | 2.1.1.207 | WP_015760523.1 | -
selenite ABC transporter;selenite  ABC transporter | ATP + H2O → ADP + H+ + phosphate | system | - | LUA64_RS01495 [WP_009305894.1] | -
15-cis-phytoene synthase | 2 geranylgeranyl diphosphate → 15-cis-phytoene + 2 diphosphate | system | 2.5.1.32 | WP_015761044.1 | -
D-aminoacyl-tRNA deacylase | D-aminoacyl-tRNAs + H2O → D-Amino-Acids + H+ + an uncharged tRNA | system | 3.1.1.96 | dtd [WP_009306631.1] | -
sulfate  ABC transporter;sulfate ABC transporter | ATP + H2O → ADP + H+ + phosphate | system | - | LUA64_RS01495 [WP_009305894.1] | -
transport of phosphate | ATP + H2O → ADP + H+ + phosphate | system | 7.3.2.1 | WP_009306685.1 or pstC [WP_009306687.1] | -
Transport of L-Ala-D-Glu-meso-A2pm | ATP + H2O → ADP + H+ + phosphate | system | - | LUA64_RS05715 [WP_015760476.1] or LUA64_RS10415 [WP_015760981.1] | -
Na+ ABC efflux transporter | ATP + H2O → ADP + H+ + phosphate | system | 7.2.2.4 | LUA64_RS05315 [WP_009304738.1] or WP_009306861.1 or WP_015759806.1 or WP_015760569.1 or WP_015761053.1 | -
10-formyltetrahydrofolate:L-methionyl-tRNAfMet N-formyltransferase | FORMYL-THF-GLU-N + L-methionyl-tRNA(fMet) → N-formyl-L-methionyl-tRNA(fMet) + H+ + H4PteGlun | system | 2.1.2.9 | fmt [WP_015760737.1] | -
transport of glutathione | ATP + H2O → ADP + H+ + phosphate | system | - | WP_009304658.1 or LUA64_RS10410 [WP_009306325.1] or WP_009607855.1 or WP_009607912.1 | -
murein transpeptidase;peptidoglycan DD transpeptidase | 2 a peptidoglycan dimer (meso-diaminopimelate containing) → a peptidoglycan with D,D cross-links (meso-diaminopimelate containing) + D-alanine | system | 3.4.16.4 | mrdA [WP_009304613.1] | 11555614
transport of succinate;succinate:H+ symporter;succinate transporter | ⇌ | several | - | WP_009304379.1 | -
peptidoglycan-N-acetylglucosamine deacetylase | Peptidoglycans + H2O → acetate + Deacetylated-Peptidoglycan | system | 3.5.1.104 | WP_009305359.1 | -
tRNA adenosine34 deaminase | H+ + H2O + [tRNAArg2]-adenosine34 → ammonium + Hypoxanthine-37-In-tRNA-Alanines | system | - | LUA64_RS00430 [WP_009305665.1] | -
putrescine/spermidine ABC transporter | ATP + H2O → ADP + H+ + phosphate | system | - | WP_015760902.1 or WP_015761002.1 or WP_035586561.1 | -
oleate kinase | ATP + oleate → ADP + oleoyl phosphate | system | - | LUA64_RS06400 [WP_009304518.1] or LUA64_RS07290 [WP_009306964.1] | -
fatty acid kinase | ATP + Fatty-Acids → ADP + Acyl-Phosphates | system | - | LUA64_RS06400 [WP_009304518.1] | -
levodione reductase | levodione + NADH + H+ → (4R,6R)-actinol + NAD+ | system | - | LUA64_RS11810 [WP_009306643.1] | -
16S rRNA 2'-O-ribose C1402 methyltransferase | 16S rRNA cytosine + S-Adenosyl-L-methionine → 16S-rRNA-2-O-methylcytidine1402 + S-adenosyl-L-homocysteine + H+ | system | 2.1.1.198 | WP_015761339.1 | -
tRNA m2A37 methyltransferase | 2 Reduced-2Fe-2S-Ferredoxins + 2 S-Adenosyl-L-methionine + 16S -rRNA adenine → S-adenosyl-L-homocysteine + 5'-deoxyadenosine + L-methionine + 2 Oxidized-2Fe-2S-Ferredoxins + 2-O-methyladenosine1067 in 23S rRNA | system | - | WP_015761550.1 | -
quinol:hydrogen peroxide oxidoreductase | 6-decylubiquinol + hydrogen peroxide ⇌ 6-decylubiquinone + 2 H2O | system | - | cydB [WP_009305816.1] | -
16S rRNA m4C1402 methyltransferase | 16S rRNA cytosine + S-Adenosyl-L-methionine → 16S-rRNA-N4-methylcytidine1402 + S-adenosyl-L-homocysteine + H+ | system | 2.1.1.199 | WP_015760961.1 | -
16S rRNA m5C967 methyltransferase | 16S-rRNA-cytosine967 + S-Adenosyl-L-methionine → 16S-rRNA-5-O-methylcytosine967 + S-adenosyl-L-homocysteine + H+ | system | 2.1.1.176 | LUA64_RS08070 [WP_015760736.1] | -
cytosine transporter | ⇌ | several | - | WP_009608478.1 or WP_015760074.1 | -
23S rRNA m2A2503 methyltransferase | 23S-rRNA-adenine-2503 + 2 Reduced-2Fe-2S-Ferredoxins + 2 S-Adenosyl-L-methionine → 23S-rRNA-2-methyladenine2503 + S-adenosyl-L-homocysteine + 5'-deoxyadenosine + L-methionine + 2 Oxidized-2Fe-2S-Ferredoxins | system | 2.1.1.192 | WP_015761550.1 | -
lanthionine ABC transporter | ATP + H2O → ADP + H+ + phosphate | system | - | LUA64_RS11280 [WP_009306505.1] or LUA64_RS11285 [WP_009306506.1] or WP_009607957.1 or LUA64_RS05335 [WP_009608904.1] | -
23S rRNA m5U1939 methyltransferase | 23S-rRNA-uracil-1939 + S-Adenosyl-L-methionine → 23S-rRNA 5-methyluridine + S-adenosyl-L-homocysteine + H+ | system | 2.1.1.190 | rlmD [WP_009304625.1] or WP_041691770.1 | -
putative inorganic phosphate export protein | → | several | - | LUA64_RS04460 [WP_015760300.1] | -
D-allose ABC transporter | ATP + H2O → ADP + H+ + phosphate | system | - | LUA64_RS03750 [WP_015761077.1] | -
Cd2+:H+ antiporter | ⇌ | several | - | WP_015760761.1 | -
16S rRNA (cytidine1409-2'-O)-methyltransferase | 16S-rRNA-cytidine1409 + S-Adenosyl-L-methionine → 16S-rRNA-2-O-methylcytidine1409 + S-adenosyl-L-homocysteine + H+ | system | 2.1.1.227 | WP_015761361.1 | -
transport of ammonium | → | several | - | WP_015761234.1 | -
deoxycholate efflux pump | → | several | - | WP_009306085.1 or LUA64_RS01640 [WP_015759920.1] or WP_015761216.1 or WP_114513303.1 | -
23S rRNA 2'-O-ribose G2251 methyltransferase | 23S-rRNA-guanine-2551 + S-Adenosyl-L-methionine → 2-O-methylguanosine2251 in 23S rRNA + S-adenosyl-L-homocysteine + H+ | system | 2.1.1.185 | WP_015761146.1 | -
Li+:H+ antiporter | ⇌ | several | - | WP_015761402.1 or WP_035584609.1 | -
23S rRNA m2G2445 methyltransferase | 23S-rRNA-guanine-2445 + S-Adenosyl-L-methionine → 23S-RRNA-N2-METHYLGUANINE2445 + S-adenosyl-L-homocysteine + H+ | system | 2.1.1.173 | WP_015760516.1 | -
23S rRNA (cytidine1920-2'-O)-methyltransferase | 23S-rRNA-cytidine-1920 + S-Adenosyl-L-methionine → 23S-rRNA-2-O-methylcytidine1920 + S-adenosyl-L-homocysteine + H+ | system | 2.1.1.226 | WP_015761361.1 | -
formate transporter | ⇌ | several | - | WP_009307104.1 | -
N-acetyl-DL-methionine transport | ATP + H2O → ADP + H+ + phosphate | system | - | ftsE [WP_009304139.1] or LUA64_RS02015 [WP_009306010.1] or LUA64_RS02020 [WP_009306011.1] or LUA64_RS11665 [WP_009306614.1] or LUA64_RS02025 [WP_009608184.1] or WP_015760889.1 or WP_015760890.1 or WP_015760891.1 | -
transport of beta-D-galactofuranose | ATP + H2O → ADP + H+ + phosphate | system | - | WP_015759918.1 or WP_015760592.1 | -
transport of adenine | ⇌ | several | - | LUA64_RS11845 [WP_009609316.1] | -
maltose ABC transporter | ATP + H2O → ADP + H+ + phosphate | system | 7.5.2.1 | LUA64_RS01560 [WP_009608148.1] or LUA64_RS06885 [WP_015760554.1] | -
Fe2+ transporter | → | several | - | LUA64_RS02770 [WP_009306181.1] or feoB [WP_015761096.1] or WP_114522532.1 | -
S-sulfocysteine:H+ symporter | ⇌ | several | - | WP_015760983.1 | -
L-cysteine exporter | ATP + H2O → ADP + H+ + phosphate | system | - | WP_009304416.1 or WP_015760556.1 | -
Fe2+:H+ symporter | ⇌ | several | - | WP_015759855.1 | -
L-proline:H+ symporter | ⇌ | several | - | LUA64_RS05455 [WP_009304708.1] or LUA64_RS00740 [WP_009305728.1] or WP_015759931.1 | -
Cu-ATPase;copper-transporting ATPase;Cu transporting P-type ATPase;copper P1B-ATPase | ATP + H2O → ADP + H+ + phosphate | system | - | WP_015760041.1 | 7499355
polyisoprenol-linked O-antigen repeat unit flippase | → | several | - | WP_015761162.1 | -
D-cystine:H+ symporter | ⇌ | several | - | WP_015760983.1 | -
branched chain amino acid transporter BrnQ | ⇌ | several | - | WP_015760562.1 | -
Mn2+ exporter | → | several | - | WP_009304601.1 | -
transport of L-glutamate | ATP + H2O → ADP + H+ + phosphate | system | 7.4.2.1 | WP_015760415.1 | -
Zn2+:H+ antiporter | ⇌ | several | - | WP_015760761.1 | -
L-cystine ABC transporter | ATP + H2O → ADP + H+ + phosphate | system | - | LUA64_RS11280 [WP_009306505.1] or LUA64_RS11285 [WP_009306506.1] or WP_009607957.1 or LUA64_RS05335 [WP_009608904.1] | -
transport of L-aspartate;L-aspartate:H+ symporter;aspartate transport | ⇌ | several | - | WP_009304379.1 | -
maltotriose ABC transporter | ATP + H2O → ADP + H+ + phosphate | system | 7.5.2.1 | LUA64_RS01560 [WP_009608148.1] or LUA64_RS06885 [WP_015760554.1] | -
Transport of a dipeptide | ATP + H2O → ADP + H+ + phosphate | system | - | LUA64_RS05735 [WP_009304656.1] or LUA64_RS05730 [WP_009304657.1] or LUA64_RS05720 [WP_009304659.1] or WP_009607771.1 or WP_009607794.1 | -
transport of D-ribose | ATP + H2O → ADP + H+ + phosphate | system | - | WP_015759914.1 | -
transport of L-aspartate | ATP + H2O → ADP + H+ + phosphate | system | 7.4.2.1 | WP_015760415.1 | -
bicozamycin:H+ antiporter | ⇌ | several | - | WP_015759945.1 | -
glycine betaine:H+ symporter | ⇌ | several | - | LUA64_RS05455 [WP_009304708.1] or LUA64_RS00740 [WP_009305728.1] or WP_015759931.1 | -
xanthine:H+ symporter XanQ;xanthine:H+ symporter XanP | ⇌ | several | - | WP_015761486.1 | -
putrescine/spermidine ABC transporter;transport of putresince | ATP + H2O → ADP + H+ + phosphate | system | - | LUA64_RS05695 [WP_009304664.1] or LUA64_RS11660 [WP_009306613.1] or WP_015760902.1 or WP_015761002.1 or WP_035586561.1 | -
serine/threonine:Na+ symporter | ⇌ | several | - | sstT [WP_009304208.1] | -
uracil:H+ symporter;uracil:H+ symporter UraA | ⇌ | several | - | WP_015761098.1 | -
pantothenate:Na+ symporter | ⇌ | several | - | WP_015760837.1 | -
Fe2+:H+ antiporter | ⇌ | several | - | WP_015760761.1 | -
nickel ABC transporter | ATP + H2O → ADP + H+ + phosphate | system | - | LUA64_RS10675 [WP_009607775.1] or WP_015761005.1 | -
Cu+ exporting P-type ATPase | ATP + H2O → ADP + H+ + phosphate | system | - | LUA64_RS05170 [WP_009608875.1] or WP_015760628.1 or LUA64_RS03755 [WP_081434223.1] | -
methionine transport | ATP + H2O → ADP + H+ + phosphate | system | - | ftsE [WP_009304139.1] or LUA64_RS02015 [WP_009306010.1] or LUA64_RS02020 [WP_009306011.1] or LUA64_RS11665 [WP_009306614.1] or LUA64_RS02025 [WP_009608184.1] or WP_015760889.1 or WP_015760890.1 or WP_015760891.1 | -
cefoperazone ABC exporter | ATP + H2O → ADP + H+ + phosphate | system | 7.6.2.2 | LUA64_RS02730 [WP_009306174.1] or LUA64_RS12145 [WP_009609322.1] or WP_015759874.1 or WP_015760093.1 or LUA64_RS05505 [WP_015760428.1] or WP_015761068.1 | -
Na+:H+ antiporter;Na+ : H+ antiporter | ⇌ | several | - | WP_015761402.1 or WP_035584609.1 | -
fumarate transporter;transport of fumarate | ⇌ | several | - | WP_009304379.1 | -
L-methionine S-oxide transport | ATP + H2O → ADP + H+ + phosphate | system | - | ftsE [WP_009304139.1] or LUA64_RS02015 [WP_009306010.1] or LUA64_RS02020 [WP_009306011.1] or LUA64_RS11665 [WP_009306614.1] or LUA64_RS02025 [WP_009608184.1] or WP_015760889.1 or WP_015760890.1 or WP_015760891.1 | -
beta-D-galactofuranosidase | p-nitrophenyl-beta-D-galactofuranoside + H2O → D-Galf + 4-nitrophenol + H+ | system | - | WP_015760462.1 | -
galactofuranosemannan beta-D-galactofuranosidase | Galactofuranosemannans + 5 H2O → Aspergilus-galactomannan-core + 5 D-Galf | system | - | WP_015760462.1 | -
choline:H+ symporter | ⇌ | several | - | WP_009608245.1 | -
nalidixate efflux pump | → | several | - | WP_009306085.1 or LUA64_RS01640 [WP_015759920.1] or WP_015761216.1 or WP_114513303.1 | -
D-cystine ABC transporter | ATP + H2O → ADP + H+ + phosphate | system | - | LUA64_RS11280 [WP_009306505.1] or LUA64_RS11285 [WP_009306506.1] or WP_009607957.1 or LUA64_RS05335 [WP_009608904.1] | -
homocystine ABC transporter | ATP + H2O → ADP + H+ + phosphate | system | - | LUA64_RS11280 [WP_009306505.1] or LUA64_RS11285 [WP_009306506.1] or WP_009607957.1 or LUA64_RS05335 [WP_009608904.1] | -
branched chain amino acid transporter BrnQ | ⇌ | several | - | WP_015760562.1 | -
djenkolate ABC transporter | ATP + H2O → ADP + H+ + phosphate | system | - | LUA64_RS11280 [WP_009306505.1] or LUA64_RS11285 [WP_009306506.1] or WP_009607957.1 or LUA64_RS05335 [WP_009608904.1] | -
Zn2+-exporting ATPase | ATP + H2O → ADP + H+ + phosphate | system | - | LUA64_RS07225 [WP_009306952.1] | -
transport of a quarternary amine | ATP + H2O → ADP + H+ + phosphate | system | - | WP_009304864.1 | -
L-cystine:H+ symporter | ⇌ | several | - | WP_015760983.1 | -
maltotetraose ABC transporter | ATP + H2O → ADP + H+ + phosphate | system | 7.5.2.1 | LUA64_RS01560 [WP_009608148.1] or LUA64_RS06885 [WP_015760554.1] | -
transport of ferric dicitrate | ATP + H2O → ADP + H+ + phosphate | system | - | WP_009306231.1 or LUA64_RS10045 [WP_009306232.1] or WP_015760406.1 or WP_015760407.1 | -
putrescine:H+ symporter;putrescine:H+ symporter PlaP;putrescine:H+ symporter PuuP | ⇌ | several | - | LUA64_RS00880 [WP_009305765.1] or WP_015760724.1 | -
2-demethylmenaquinone C8-methyltransferase | Demethylmenaquinones + Reduced-flavodoxins + 2 S-Adenosyl-L-methionine → 8-Methyldemethylmenaquinones + S-adenosyl-L-homocysteine + 5'-deoxyadenosine + L-methionine + Oxidized-flavodoxins + 2 H+ | system | - | WP_015759778.1 | -
K+ transporter Kup;K+ transporter TrkH;K+ transporter TrkG | ⇌ | several | - | WP_009305410.1 | -
L-glutamate:4-aminobutyrate antiporter | ⇌ | several | - | LUA64_RS00750 [WP_009305730.1] | -
oxalate:formate antiporter | → | several | - | LUA64_RS01720 [WP_009305954.1] | -
selenate ABC transporter;selenate  ABC transporter | ATP + H2O → ADP + H+ + phosphate | system | - | LUA64_RS01495 [WP_009305894.1] | -
thiosulfate ABC transporter | ATP + H2O → ADP + H+ + phosphate | system | - | LUA64_RS01495 [WP_009305894.1] | -
transport of proline | ATP + H2O → ADP + H+ + phosphate | system | - | WP_009304864.1 | -
transport of D-galactose | ⇌ | several | - | WP_015760804.1 | -
calmodulin-stimulated calcium-ATPase;plastid envelope ATPase;calcium-transporting ATPase;plasma membrane calcium-transporting ATPase;plasma membrane Ca2+-ATPase | ATP + H2O → ADP + H+ + phosphate | system | - | WP_009609148.1 | -
proline:Na+ symporter | ⇌ | several | - | WP_009306305.1 or WP_015759796.1 | -
beta-isopropylmalate dehydrogenase;3-isopropylmalate dehydrogenase (decarboxylating) | (2R,3S)-3-isopropylmalate + NAD+ → 4-methyl-2-oxopentanoate + CO2 + NADH | system | 1.1.1.85 | leuB [WP_009306195.1] | -
arginine:agmatine antiport | ⇌ | several | - | LUA64_RS13885 [WP_009305326.1] or WP_015759843.1 or WP_015761451.1 | -
transport of molybdate;molybdate ABC transporter | ATP + H2O → ADP + H+ + phosphate | system | - | LUA64_RS01495 [WP_009305894.1] or WP_015761003.1 | -
CCCP efflux pump | → | several | - | WP_009306085.1 or LUA64_RS01640 [WP_015759920.1] or WP_015761216.1 or WP_114513303.1 | -
diaminopimelate ABC transporter | ATP + H2O → ADP + H+ + phosphate | system | - | LUA64_RS11280 [WP_009306505.1] or LUA64_RS11285 [WP_009306506.1] or WP_009607957.1 or LUA64_RS05335 [WP_009608904.1] | -
branched chain amino acid transporter BrnQ | ⇌ | several | - | WP_015760562.1 | -
transport of alpha-D-galactofuranose | ATP + H2O → ADP + H+ + phosphate | system | - | WP_015759918.1 or WP_015760592.1 | -
methionine transport | ATP + H2O → ADP + H+ + phosphate | system | - | ftsE [WP_009304139.1] or LUA64_RS02015 [WP_009306010.1] or LUA64_RS02020 [WP_009306011.1] or LUA64_RS11665 [WP_009306614.1] or LUA64_RS02025 [WP_009608184.1] or WP_015760889.1 or WP_015760890.1 or WP_015760891.1 | -
homocystine:H+ symporter | ⇌ | several | - | WP_015760983.1 | -
Mn2+:H+ symporter | ⇌ | several | - | WP_015759855.1 | -
plasma membrane H+-ATPase;vacuolar H+-ATPase;H+-exporting ATPase | ATP + H2O → ADP + H+ + phosphate | system | 7.1.2.1 | WP_015760442.1 | -
propionate transporter | → | several | - | WP_009306305.1 or WP_015759796.1 | -
transport of L-glutamine | ATP + H2O → ADP + H+ + phosphate | system | 7.4.2.1 | LUA64_RS14975 [WP_009305543.1] or WP_009608041.1 or LUA64_RS01600 [WP_009608063.1] or WP_015759893.1 or WP_015760330.1 | -
glycine betaine ABC transporter | ATP + H2O → ADP + H+ + phosphate | system | - | WP_015759809.1 or WP_015759810.1 | -
K+ transporting ATPase | ATP + H2O → ADP + H+ + phosphate | system | - | kdpC [WP_009305207.1] or WP_009609092.1 or WP_009609096.1 | -
alkyl hydroperoxide reductase | Alkyl-Hydro-Peroxides + NADH + H+ → Alcohols + NAD+ + H2O | system | - | WP_015761073.1 | -
short chain acyl-CoA synthetase (transporting);fatty acyl-CoA synthetase (transporting) | ATP + coenzyme A + CPD66-39 → AMP + diphosphate + Saturated-Fatty-Acyl-CoA | system | 6.2.1.3 | WP_015760811.1 | 10328825, 12966144, 12034706
H+-exporting diphosphatase;vacuolar H+-PPase | diphosphate + H2O → H+ + 2 phosphate | system | 7.1.3.1 | WP_009609239.1 | -
3-oxo-ocholate 3-dehydrogenase | 3-dehydrocholate + NADPH + H+ → isocholate + NADP+ | system | 1.1.1.393 | WP_015760525.1 | 16299351
chenodeoxycholate 3alpha-dehydrogenase | chenodeoxycholate + NAD+ ⇌ 7alpha-hydroxy-3-oxo-5beta-cholanate + NADH + H+ | system | 1.1.1.52 | LUA64_RS11120 [WP_009306474.1] | -
3-oxo-chenodeoxycholate 3-dehydrogenase | 7alpha-hydroxy-3-oxo-5beta-cholanate + NADPH + H+ → isochenodeoxycholate + NADP+ | system | 1.1.1.393 | WP_015760525.1 | -
3-oxo-chenodeoxycholate 3beta-dehydrogenase | 7alpha-hydroxy-3-oxo-5beta-cholanate + NADH + H+ → isochenodeoxycholate + NAD+ | system | 1.1.1.391 | LUA64_RS00935 [WP_015759877.1] | -
purine nucleoside phosphorylase;purine-nucleoside:phosphate ribosyltransferase | phosphate + Purine-Ribonucleosides ⇌ Purine-Bases + alpha-D-ribose-1-phosphate | system | 2.4.2.1 | LUA64_RS09045 [WP_009304254.1] | -
peptidyl-prolyl cis-trans isomerase;Peptidyl-prolyl cis-trans isomerase B | Peptidylproline (omega=180) ⇌ Peptidylproline (omega=0) | system | 5.2.1.8 | WP_009608267.1 | -
selenocysteine lyase | A(H2) + L-selenocysteine → an oxidized electron carrier + L-alanine + 2 H+ + selenide | system | 4.4.1.16 | WP_015760954.1 or WP_035586284.1 | -
ribonucleoside-diphosphate kinase;nucleoside diphosphate kinase | ATP + Nucleoside-Diphosphates → ADP + Nucleoside-Triphosphates | system | 2.7.4.6 | ndk [WP_009304621.1] | -
nucleoside triphosphate pyrophosphohydrolase | Nucleoside-Triphosphates + H2O → Nucleoside-Monophosphates + diphosphate + H+ | system | 3.6.1.9 | mazG [WP_009305793.1] | -
hydrogen:oxygen oxidoreductase | 2 H2 + oxygen → 2 H2O | system | 1.12.99.6 | LUA64_RS06015 [WP_009304599.1] | -
L(+)-tartrate dehydratase | L-tartrate → oxaloacetate + H2O | system | 4.2.1.32 | LUA64_RS05380 [WP_009608243.1] | -
protein methylthiotransferase | A(H2) + Asp(-) + 2 S-Adenosyl-L-methionine + S-sulfanyl-[sulfur acceptor] → S-adenosyl-L-homocysteine + an oxidized electron carrier + 5'-deoxyadenosine + L-methionine + 2 H+ + 3-(methylsulfanyl)-L-aspartate residue + Unsulfurated-Sulfur-Acceptors | system | 2.8.4.4 | rimO [WP_015760676.1] or WP_035585258.1 | -
cysteine desulfurtrase;cysteine desulfurase;L-cysteine desulfurase | L-cysteine + Unsulfurated-Sulfur-Acceptors → L-alanine + S-sulfanyl-[sulfur acceptor] | system | 2.8.1.7 | WP_015760954.1 or WP_035586284.1 or WP_114513659.1 | -
isopentenyl-adenosine tRNA methylthiolase | 2-methylthio-N-dimethylallyladenosine37 in tRNA + A(H2) + 2 S-Adenosyl-L-methionine + S-sulfanyl-[sulfur acceptor] → S-adenosyl-L-homocysteine + an oxidized electron carrier + 5'-deoxyadenosine + 2-methylsulfanyl-N6-dimethylallyladenosine37 in tRNA + L-methionine + 2 H+ + Unsulfurated-Sulfur-Acceptors | system | 2.8.4.3 | WP_015760671.1 | -
UDP-N-acetylgalactosamine 6-dehydrogenase | UDP-N-acetyl-alpha-D-galactosamine + 2 NAD(P)+ + H2O → UDP-N-acetyl-alpha-D-galactosaminouronate + 2 NADH-P-OR-NOP + 3 H+ | system | - | WP_009304222.1 | 10931835
glyoxal reductase | glyoxal + NADH-P-OR-NOP + H+ → glycolaldehyde + NAD(P)+ | system | 1.1.1.91 | WP_015760725.1 | -
ubiquinol:hydrogen peroxide oxidoreductase | hydrogen peroxide + UQH2 → UQ + 2 H2O | system | - | cydB [WP_009305816.1] | -
Na(+)-translocating NADH-quinone reductase | NADH + H+ + UQ → NAD+ + UQH2 | system | 7.2.1.1 | WP_009306468.1 or LUA64_RS11095 [WP_009306469.1] | -

Genes: hcp, WP_015760811.1, WP_015760523.1, WP_015761040.1, guaA, WP_015760623.1, WP_015760516.1, rdgB, rimO, WP_035585258.1, WP_015761206.1, der, hypB, typA, tuf, rsgA, era, WP_015760467.1, WP_015760697.1, WP_015760720.1, WP_081434222.1, LUA64_RS05810, LUA64_RS12335, WP_009306420.1, WP_015760576.1, WP_015760725.1, LUA64_RS13375, WP_015760671.1, LUA64_RS13165, LUA64_RS11965, WP_009306697.1, WP_015759868.1, WP_015759997.1, WP_015760394.1, LUA64_RS06045, WP_015761020.1, WP_015761448.1, LUA64_RS08165, LUA64_RS11580, WP_015760716.1, WP_015760954.1, WP_035586284.1, WP_009607846.1, WP_009306899.1, LUA64_RS02335, WP_015759971.1, WP_015759975.1, LUA64_RS02315, WP_015760451.1, LUA64_RS12850, WP_009304416.1, WP_015760556.1, WP_015760309.1, WP_009304222.1, WP_015760570.1, LUA64_RS05385, LUA64_RS12960, WP_015761327.1, LUA64_RS01740, WP_015760910.1, LUA64_RS02035, LUA64_RS12795, WP_015759814.1, WP_015760010.1, WP_015760096.1, LUA64_RS11900, WP_015761326.1, WP_015761466.1, WP_114513307.1, LUA64_RS10460, WP_015761343.1, WP_015760374.1, WP_009304353.1, WP_009306276.1, LUA64_RS13935, WP_015760303.1, LUA64_RS00710, WP_015760502.1, WP_009304348.1, msrA, WP_009305057.1, map, def, WP_009304578.1, LUA64_RS09230, WP_015760069.1, WP_015760895.1, WP_015761157.1, WP_041691661.1, truB, WP_015760633.1, WP_015760528.1, hypE, WP_009305777.1, WP_015761207.1, WP_015761394.1, WP_009304487.1, WP_035577328.1, dusB, LUA64_RS01495, WP_015761044.1, dtd, WP_009306685.1, pstC, LUA64_RS05715, LUA64_RS10415, LUA64_RS05315, WP_009306861.1, WP_015759806.1, WP_015760569.1, WP_015761053.1, fmt, WP_114513659.1, WP_009304658.1, LUA64_RS10410, WP_009607855.1, WP_009607912.1, mrdA, WP_009304379.1, WP_009305359.1, LUA64_RS00430, WP_015760902.1, WP_015761002.1, WP_035586561.1, LUA64_RS06400, LUA64_RS07290, LUA64_RS11810, WP_015761339.1, WP_015761550.1, cydB, WP_015760961.1, LUA64_RS08070, WP_009608478.1, WP_015760074.1, LUA64_RS11280, LUA64_RS11285, WP_009607957.1, LUA64_RS05335, rlmD, WP_041691770.1, LUA64_RS04460, LUA64_RS03750, WP_015760761.1, WP_015761361.1, WP_015761234.1, WP_009306085.1, LUA64_RS01640, WP_015761216.1, WP_114513303.1, WP_015761146.1, WP_015761402.1, WP_035584609.1, WP_009307104.1, ftsE, LUA64_RS02015, LUA64_RS02020, LUA64_RS11665, LUA64_RS02025, WP_015760889.1, WP_015760890.1, WP_015760891.1, WP_015759918.1, WP_015760592.1, LUA64_RS11845, LUA64_RS01560, LUA64_RS06885, LUA64_RS02770, feoB, WP_114522532.1, WP_015760983.1, WP_015759855.1, LUA64_RS05455, LUA64_RS00740, WP_015759931.1, WP_015760041.1, WP_015761162.1, WP_015760562.1, WP_009304601.1, WP_015760415.1, LUA64_RS05735, LUA64_RS05730, LUA64_RS05720, WP_009607771.1, WP_009607794.1, WP_015759914.1, WP_015759945.1, WP_015761486.1, LUA64_RS05695, LUA64_RS11660, sstT, WP_015761098.1, WP_015760837.1, LUA64_RS10675, WP_015761005.1, LUA64_RS05170, WP_015760628.1, LUA64_RS03755, LUA64_RS02730, LUA64_RS12145, WP_015759874.1, WP_015760093.1, LUA64_RS05505, WP_015761068.1, WP_015760462.1, WP_009608245.1, LUA64_RS07225, WP_009304864.1, WP_009306231.1, LUA64_RS10045, WP_015760406.1, WP_015760407.1, LUA64_RS00880, WP_015760724.1, WP_015759778.1, WP_009305410.1, LUA64_RS00750, LUA64_RS01720, WP_015760804.1, WP_009609148.1, WP_009306305.1, WP_015759796.1, WP_015760894.1, leuB, LUA64_RS13885, WP_015759843.1, WP_015761451.1, WP_015761003.1, WP_015760442.1, LUA64_RS14975, WP_009608041.1, LUA64_RS01600, WP_015759893.1, WP_015760330.1, WP_015759809.1, WP_015759810.1, kdpC, WP_009609092.1, WP_009609096.1, WP_015761073.1, WP_009609239.1, WP_009306468.1, LUA64_RS11095, WP_015760525.1, LUA64_RS00935, LUA64_RS11120, LUA64_RS09045, WP_009608267.1, LUA64_RS13080, WP_009306405.1, mazG, ndk, WP_015760308.1, LUA64_RS06015, LUA64_RS05380